Nitrotoluene degradation in Staphylococcus epidermidis RP62A
Subsystem of 176279.9 (emmamglass/PATHGENN), a genome-scale metabolic model of Staphylococcus epidermidis RP62A. It holds 4 reactions and 3 genes.
The model file names no subsystems; reactions are grouped by the subsystem or pathway that their identifiers have in BiGG, VMH, KEGG or MetaCyc, so a group may be only a fragment of its pathway.
The model names genes by KEGG entries, such as mup:A0256_05250. These are probably homologs, not this organism's own genes.

1. rxn07804 (rxn07804_c), EC 1.-.-.-
   Trinitrotoluene + 2 NADPH + 2 H+ ⇌ 4-Hydroxylamino-2,6-dinitrotoluene + H2O + 2 NADP  (cytosol)
   Genes: mup:A0256_05250 or fll:EI427_19545

2. rxn07807 (rxn07807_c), EC 1.-.-.-
   2 NADH + 2 H+ + Trinitrotoluene ⇌ H2O + 2 NAD + 4-Hydroxylamino-2,6-dinitrotoluene  (cytosol)
   Genes: mup:A0256_05250 or fll:EI427_19545

3. rxn07832 (rxn07832_c), EC 1.-.-.-
   2 NADH + 2 H+ + Trinitrotoluene ⇌ 2-Hydroxylamino-4,6-dinitrotoluene + H2O + 2 NAD  (cytosol)
   Genes: mup:A0256_05250 or fll:EI427_19545

4. acetyl-CoA:2,4-diamino-6-nitrotoluene N-acetyltransferase (rxn07826_c), EC 2.3.1.5
   2,4-Diamino-6-nitrotoluene + Acetyl-CoA → 4-Acetamido-2-amino-6-nitrotoluene + CoA  (cytosol)
   Genes: pow:IJ21_44790

Genes: mup:A0256_05250, fll:EI427_19545, pow:IJ21_44790